Cardiolipin Biosynthesis CL(10:0/13:0/a-17:0/i-22:0) (SMP0599100)

Organism: Rattus norvegicus
Category: Metabolite Pathway / Metabolic
Propagated by homology from SMP0177239

Description:
Cardiolipin (CL) is an important component of the inner mitochondrial membrane where it constitutes about 20% of the total lipid composition. It is essential for the optimal function of numerous enzymes that are involved in mitochondrial energy metabolism (Wikipedia). Cardiolipin biosynthesis occurs mainly in the mitochondria, but there also exists an alternative synthesis route for CDP-diacylglycerol that takes place in the endoplasmic reticulum. This second route may supplement this pathway. All membrane-localized enzymes are coloured dark green in the image. First, dihydroxyacetone phosphate (or glycerone phosphate) from glycolysis is used by the cytosolic enzyme glycerol-3-phosphate dehydrogenase [NAD(+)] to synthesize sn-glycerol 3-phosphate. Second, the mitochondrial outer membrane enzyme glycerol-3-phosphate acyltransferase esterifies an acyl-group to the sn-1 position of sn-glycerol 3-phosphate to form 1-acyl-sn-glycerol 3-phosphate (lysophosphatidic acid or LPA). Third, the enzyme 1-acyl-sn-glycerol-3-phosphate acyltransferase converts LPA into phosphatidic acid (PA or 1,2-diacyl-sn-glycerol 3-phosphate) by esterifying an acyl-group to the sn-2 position of the glycerol backbone. PA is then transferred to the inner mitochondrial membrane to continue cardiolipin synthesis. Fourth, magnesium-dependent phosphatidate cytidylyltransferase catalyzes the conversion of PA into CDP-diacylglycerol. Fifth, CDP-diacylglycerol--glycerol-3-phosphate 3-phosphatidyltransferase synthesizes phosphatidylglycerophosphate (PGP). Sixth, phosphatidylglycerophosphatase and protein-tyrosine phosphatase dephosphorylates PGP to form phosphatidylglycerol (PG). Last, cardiolipin synthase catalyzes the synthesis of cardiolipin by transferring a phosphatidyl group from a second CDP-diacylglycerol to PG. It requires a divalent metal cation cofactor.

References:
PMID 15057822, PMID 22673903, PMID 15489334, PMID 15632090